SRR9206399.asm1 (Gibbons-Lab/2021_microbiome_course_data): Exchange and demand reactions
Organism: an organism or community that the file does not name
271 reactions.

Boundary reactions, cytosol, leaves the system: P-Cresol; 4-Hydroxy-benzyl alcohol; Aminoacetaldehyde; S-Adenosyl-4-methylthio-2-oxobutanoate; Lipoate (protein bound); Siroheme.
Boundary reactions, extracellular space, both ways: (S)-Propane-1,2-diol; 1,4-alpha-D-glucan; 1,5-Diaminopentane; 2,5-diketo-D-gluconate; 2-Aminoethylphosphonate; 2-Dehydro-D-gluconate; N 2 methyl 3 5 dinitrophenyl 4 methyl 3 5 dinitroaniline; 2 methyl butanoic acid; 2 methylpropanoic acid; 2-Phosphoglycolate; N N bis 3 5 dinitrotolyl amine; 3 AMP; 3 CMP; 3-Methylbutanoic acid; 3 methylbutanoic acid; 4-Aminobutanoate; 4-Amino-5-hydroxymethyl-2-methylpyrimidine; 4-Hydroxyphenylacetate; Trans 4 Hydroxy L proline; 4 Oxopentanoate; 5'-deoxyribose; 5-Methylthio-D-ribose; L-alanine-D-glutamate-meso-2,6-diaminoheptanedioate; L-alanine-D-glutamate; L-alanine-L-glutamate; Alpha L Arabinan; L-Cysteate; 3 hydroxyheptanoic acid; 3 Hydroxy 10 phenyldecanoic acid; 3 Hydroxy 7 phenylheptanoic acid; 3 Hydroxy 6 phenylhexanoic acid; 3 Hydroxy 9 phenylnonanoic acid; 3 Hydroxy 8 phenyloctanoic acid; 3 Hydroxy 5 phenylpentanoic acic; 3 Hydroxypentanoic acid; 4-aminobenzoate-glutamate; L Arabinitol; Acetaldehyde; N-Acetyl-D-glucosamine; R Acetoin; Acetamide; Adenine; Ala L asp L; Ala L glu L; Ala-L-Thr-L; D-Alanine; L-Alanine; Ala-Gln; Ala-His; Ala-Leu; L-alanylglycine; Alginate 5 units of D mannuronate completelly acetylated; L-Arabinose; Alpha-L-Arabinan (3 subunits); L-Arginine; L-Asparagine; L-Aspartate; Biotin; Butyrate (n-C4:0); Benzoate; Calcium; L-Carnosine; Cellobiose; Cys Gly; Choline; Choline sulfate; Citrate; Chloride; Carboxymycobactin T (R=8 carbon, final carbon is carboxyl group); CO2; Carbon monoxide; Coenzyme A; Co2+; L-Carnitine; Copper; Hydrogen cyanide; L-Cysteine; 2,3-dihydroxybenzoate; DAMP; Decanoate (n-C10:0); DCMP; DGMP; DIMP C10H12N4O7P; Deoxyribose; DTMP; DUMP; 1-deoxy-D-xylulose; Enterochelin; Formaldehyde; Fe2+; Iron (Fe3+); Fe(III)dicitrate; 2-3-dihydroxybenzoylserine trimer-Fe-III; Ferrypyoverdine P putida KT2440 specific; Fe-enterobactin; Folate; D-Fructose; L-Fucose; Fumarate; Sn-Glycero-3-phosphocholine; Glycerophosphoglycerol; Glycerophosphoserine; Beta D-Galactose; D-Galactose; D-Galactarate; D-Galactonate; D Galactarate; Galactitol; D-Galacturonate; Glycolaldehyde; D-Glucose; D Gluconate; D-Gluconate; D-Glucuronate; L-Glutamine; L-Glutamate; Beta-1,3/1,4-glucan (Barley, n=4, Glc beta1->3,4 Glc); Beta-1,3/1,4-glucan (Barley, n=6, Glc beta1->3,4 Glc); Glutarate; Gly asn L; Gly asp L; Gly-Cys; Glycine; Gly-Gln; Gly glu L; Gly-Leu; Gly-Met; Gly-Phe; Gly pro L C7H12N2O3; Gly-Tyr; D-Glyceraldehyde; Glycine betaine; Glycerol 3-phosphate; Glycerol; Glycolate; Glycine-glycine-glutamine tripeptide; Oxidized glutathione; Reduced glutathione; Guanine; Hydrogen; Hydrogen peroxide; H2O; Hydrogen sulfide; H+; Hydroxylamine; Bicarbonate; L-Histidine; Heptanoate; Hexanoate (n-C6:0); Isobutanol.
Boundary reactions, extracellular space, both ways: L-Isoleucine; Indole; Myo-Inositol; Iron bound extracellular staphyloferrin A; Iron bound extracellular staphyloferrin B; Potassium; D-Lactate; L-Lactate; Lactose; L-Leucine; Lipoate; Laminaribiose; L-Lysine; Lysine-glutamine-glycine tripeptide; L-Lyxose; M-Xylene; D-Malate; L-Malate; Maltose; Maltohexaose; D-Mannose; Mannotetraose; Methanol; Met L ala L C8H16N2O3S; D-Methionine; L-Methionine; 1-O-methyl-Beta-D-glucuronate; L methionine R oxide; L Methionine S oxide; Magnesium; Manganese; Molybdate; Methanesulfonate; Nitrogen; Ammonium; Nitrite; Nitrate; Nitric oxide; O2; Octadecenoate (n-C18:1); Octanoate (n-C8:0); Ornithine; Oxalate; P-methyltoluene; Phenylacetaldehyde; Phenylethyl alcohol; Phenethylamine; L-Phenylalanine; 10 Phenyldecanoic acid; 7 Phenylheptanoic acid; 6 Phenylhexanoic acid; Protoheme; 9 Phenylnonanoic acid; 8 Phenyloctanoic acid; 5 phenylvaleric acid; Phosphate; Pimelate; Propanoyl phosphate; Diphosphate; L-Proline; L-Prolinylglycine; Pentanoate; Putrescine; Pyoverdine P putida specific; Raffinose; D-Ribose; Riboflavin C17H20N4O6; L-Rhamnose; Sulfur; Salicylate; Salmochelin-S4; Salmochelin-S4-Fe-III; D-Sorbitol; Selenate; D-Serine; L-Serine; Serine-glutamine-glycine tripeptide; Siroheme; Shikimate; Selenite; Sulfite; Sulfate; Spermidine; Staphyloferrin A; Staphyloferrin B; Succinate; Sucrose; D-tartrate; Taurine; Thiocyanate; Tetrathionate; Thiamin; L-Threonine; Thymine; 2 4 6 Trinitrotoluene; Toluene; Trehalose; L-Tryptophan; Thiosulfate; L-Tyrosine; Undecaprenyl diphosphate; Undecaprenyl phosphate; UDP-D-glucuronate; Uracil; Urate; Urea; L-Valine; Xanthine; Xanthosine 5'-phosphate; Xylotriose; D-Xylose; Xylan (4 backbone units, 1 glcur side chain); Xylan (8 backbone units, 2 glcur side chain); Xylobiose; Zinc.